Propanoate metabolism in Enterococcus faecalis TX4248
Subsystem of AGORA2 Enterococcus faecalis TX4248, a genome-scale metabolic model of Enterococcus faecalis TX4248, version 2.01. It holds 9 reactions and 15 genes.

1. 2-Hydroxybutyrate:NAD+ Oxidoreductase, EC 1.1.1.27
   2-Hydroxybutyrate + Nicotinamide adenine dinucleotide <=> 2-Oxobutanoate + proton + Nicotinamide adenine dinucleotide - reduced  (cytosol)
   Genes: HMPREF9498_RS05515 or WP_002358635.1 or WP_002356251.1 or HMPREF9498_RS06940

2. 2-Oxobutanoate formate lyase, EC 2.3.1.54
   2-Oxobutanoate + Coenzyme A => Formate + Propanoyl-CoA  (cytosol)
   Genes: HMPREF9498_RS18440

3. Phosphate acetyltransferase, EC 2.3.1.8
   hydrogenphosphate + Propanoyl-CoA => Coenzyme A + Propanoyl phosphate  (cytosol)
   Genes: HMPREF9498_RS04655 or WP_002355836.1

4. Propionate kinase, EC 2.7.2.1
   ADP + Propanoyl phosphate <=> ATP + Propionate  (cytosol)
   Genes: WP_002357064.1 or HMPREF9498_RS05180

5. S 2 Methyl 3 oxopropanoyl CoA pyruvate carboxyltransferase
   (S)-methylmalonyl-CoA(5-) + Pyruvate <=> Oxaloacetate + Propanoyl-CoA  (cytosol)
   Genes: WP_002357411.1 or HMPREF9498_RS11820

6. Malonyl CoA pyruvate carboxytransferase
   Malonyl-CoA + Pyruvate <=> Acetyl-CoA + Oxaloacetate  (cytosol)
   Genes: WP_002357411.1 or HMPREF9498_RS11820

7. Acetoacetyl Coenzyme A:Acetate Coa-Transferase, EC 6.2.1.16
   Acetoacetate + ATP + Coenzyme A => Acetoacetyl-CoA + AMP + Diphosphate  (cytosol)
   Genes: unknown gene and HMPREF9498_RS07325

8. ATP:branched-chain-fatty-acid 1-phosphotransferase
   ATP + proton + Isobutyrate, 2-Methylpropanoate <=> 2-Methylpropanoyl phosphate + ADP  (cytosol)
   Genes: WP_002391510.1

9. 3-Oxopropanoate:NADP+ oxidoreductase (decarboxylating, CoA-acetylating)
   Coenzyme A + 3-oxopropanoate + Nicotinamide adenine dinucleotide phosphate <=> proton + Malonyl-CoA + Nicotinamide adenine dinucleotide phosphate - reduced  (cytosol)
   Genes: WP_002381968.1 or HMPREF9498_RS07900